SRR9205543.asm1 (Gibbons-Lab/2021_microbiome_course_data): Energy Production and Conversion
Organism: an organism or community that the file does not name
7 reactions and 6 genes.
The model file names no subsystems; reactions are grouped by the subsystem or pathway that their identifiers have in BiGG, VMH, KEGG or MetaCyc, so a group may be only a fragment of its pathway.

1. Acetolactate synthase, EC 2.2.1.6
   H+ + Pyruvate + Thiamine diphosphate -> CO2 + Hydroxy ethyl Thiamin diphosphate  (cytosol)
   Genes: k141_23_332

2. FADH2 dehydrogenase (menaquinone 7 as acceptor)
   FADH2 + Menaquinone 7 -> FAD + Menaquinol 7  (cytosol)
   Genes: k141_23_311

3. Isocitrate:NADP+ oxidoreductase (decarboxylating)
   Isocitrate + NADP+ <-> H+ + NADPH + Oxalosuccinate  (cytosol)
   Genes: k141_74_264

4. Oxalosuccinate carboxy-lyase (2-oxoglutarate-forming)
   H+ + Oxalosuccinate -> 2-Oxoglutarate + CO2  (cytosol)
   Genes: k141_74_264

5. Phosphofructokinase (s7p)
   ATP + Sedoheptulose 7-phosphate -> ADP + Sedoheptulose 1,7-bisphosphate + H+  (cytosol)
   Genes: k141_74_259

6. Pyruvate:menaquinone oxidoreductase
   H2O + Menaquinone 7 + Pyruvate -> Acetate + CO2 + Menaquinol 7  (cytosol)
   Genes: k141_5_1

7. Succinate dehydrogenase dehydrogenase (menaquinone 8 as acceptor)
   FAD + 2 H+ + Menaquinone 7 + Succinate -> FADH2 + Fumarate + Menaquinol 7  (cytosol)
   Genes: k141_45_17